Tyrosine metabolism - Vreelandella aquamarina SCSIO 43005
KEGG pathway hmd00350
Organism: Vreelandella aquamarina SCSIO 43005 (Prokaryotes > Bacteria > other Gammaproteobacteria > Vreelandella)
Genes are placed on KEGG's reference pathway by orthology. The organism may not use every step.
Class: Metabolism > Amino acid metabolism

## Reactions
- L-Tyrosine <=> 3-(4-Hydroxyphenyl)pyruvate. L-Tyrosine + 2-Oxoglutarate <=> 3-(4-Hydroxyphenyl)pyruvate + L-Glutamate (R00734, EC 2.6.1.1, 2.6.1.9). Catalysed by aspartate aminotransferase: CTT34_08015; histidinol-phosphate aminotransferase: CTT34_03510, CTT34_15530.
- 4-Hydroxyphenylacetaldehyde => 4-Hydroxyphenylethanol. 4-Hydroxyphenylethanol + NAD+ <=> 4-Hydroxyphenylacetaldehyde + NADH + H+ (R04304, EC 1.1.1.90). Catalysed by aryl-alcohol dehydrogenase: CTT34_17535.
- Succinate semialdehyde => Succinate. Succinate semialdehyde + NAD+ + H2O <=> Succinate + NADH + H+ (R00713, EC 1.2.1.16). Catalysed by succinate-semialdehyde dehydrogenase / glutarate-semialdehyde dehydrogenase: gabD (CTT34_09995), CTT34_13630, gabD (CTT34_16280).
- Succinate semialdehyde => Succinate. Succinate semialdehyde + NADP+ + H2O <=> Succinate + NADPH + H+ (R00714, EC 1.2.1.16, 1.2.1.79). Catalysed by succinate-semialdehyde dehydrogenase / glutarate-semialdehyde dehydrogenase: gabD, CTT34_13630.
- 3,4-Dihydroxyphenylethyleneglycol <=> 3,4-Dihydroxymandelaldehyde. 3,4-Dihydroxyphenylethyleneglycol + NAD+ <=> 3,4-Dihydroxymandelaldehyde + NADH + H+ (R04880, EC 1.1.1.1). Catalysed by alcohol dehydrogenase: CTT34_17905; S-(hydroxymethyl)glutathione dehydrogenase / alcohol dehydrogenase: CTT34_14045.
